A KEGG organism pathway
Organism: Acinetobacter sp. AS23 (Prokaryotes > Bacteria > other Gammaproteobacteria > Acinetobacter)
Projected from a reference pathway through KEGG orthologs, so not all of it need apply to this organism.
Only part of this genome's gene assignments is listed here.

## Reaction sequence 1 (genes listed for only part of it)
(1) L-Histidine => Urocanate. Reaction R01168.
(2) Urocanate => 4-Imidazolone-5-propanoate. 4-Imidazolone-5-propanoate <=> Urocanate + H2O (R02914, EC 4.2.1.49). Catalysed by urocanate hydratase: hutU (K6I41_00380).
(3) 4-Imidazolone-5-propanoate => N-Formimino-L-glutamate. 4-Imidazolone-5-propanoate + H2O <=> N-Formimino-L-glutamate (R02288, EC 3.5.2.7). Catalysed by imidazolonepropionase: hutI (K6I41_00395).
(4) N-Formimino-L-glutamate => N-Formyl-L-glutamate. Reaction R02286.
(5) N-Formyl-L-glutamate => L-Glutamate. Reaction R00525.
Alternative to steps 4-5: N-Formimino-L-glutamate => L-Glutamate. N-Formimino-L-glutamate + H2O <=> L-Glutamate + Formamide (R02285, EC 3.5.3.8). Catalysed by formiminoglutamase: hutG (K6I41_00400).

## Further reactions
5-Phospho-alpha-D-ribose 1-diphosphate <=> 1-(5-Phospho-D-ribosyl)-ATP. 1-(5-Phospho-D-ribosyl)-ATP + Diphosphate <=> ATP + 5-Phospho-alpha-D-ribose 1-diphosphate (R01071, EC 2.4.2.17). Catalysed by ATP phosphoribosyltransferase: hisG (K6I41_15810).
3-(Imidazol-4-yl)-2-oxopropyl phosphate <=> L-Histidinol phosphate. L-Histidinol phosphate + 2-Oxoglutarate <=> 3-(Imidazol-4-yl)-2-oxopropyl phosphate + L-Glutamate (R03243, EC 2.6.1.9). Catalysed by histidinol-phosphate aminotransferase: hisC (K6I41_15800).
L-Histidinol => L-Histidinal. L-Histidinol + NAD+ <=> L-Histidinal + NADH + H+ (R03012, EC 1.1.1.23). Catalysed by histidinol dehydrogenase: hisD (K6I41_15805).
L-Histidinal => L-Histidine. L-Histidinal + H2O + NAD+ <=> L-Histidine + NADH + H+ (R01163, EC 1.1.1.23). Catalysed by histidinol dehydrogenase: hisD.
L-Glutamate + L-Cysteine => gamma-L-Glutamyl-L-cysteine. ATP + L-Glutamate + L-Cysteine <=> ADP + Orthophosphate + gamma-L-Glutamyl-L-cysteine (R00894, EC 6.3.2.2). Catalysed by glutamate---cysteine ligase: gshA (K6I41_00570).

Name of this pathway: Histidine metabolism - Acinetobacter sp. AS23
KEGG pathway aasz00340
Class: Metabolism > Amino acid metabolism
